Alanine, aspartate and glutamate metabolism in Gardnerella vaginalis
Subsystem of 2702.95 (emmamglass/bacterialvaginosis_interactions), a genome-scale metabolic model of Gardnerella vaginalis. It holds 12 reactions and 16 genes.
The model file names no subsystems; reactions are grouped by the subsystem or pathway that their identifiers have in BiGG, VMH, KEGG or MetaCyc, so a group may be only a fragment of its pathway.
Gene identifiers with a prefix, such as sij:SCIP_0472, appear to be sequence matches in KEGG and can belong to other species.

reaction | equation | compartment | EC | gene rule | PMID
Glucosamine--Fructose-6-Phosphate Aminotransferase (Isomerizing) | D-fructose-6-phosphate + L-Glutamine <=> D-Glucosamine phosphate + L-Glutamate | cytosol | 2.6.1.16 | sij:SCIP_0472 | -
GOGAT | NADP + 2 L-Glutamate <=> NADPH + 2-Oxoglutarate + L-Glutamine + H+ | cytosol | 1.4.1.13 | rbi:RB2501_09355 | -
Glutamate Dehydrogenase 2 | H2O + NADP + L-Glutamate <=> NADPH + NH3 + 2-Oxoglutarate + H+ | cytosol | 1.4.1.3, 1.4.1.4 | rbi:RB2501_09355 or bgx:ESN35_00255 | -
ALT | 2-Oxoglutarate + L-Alanine <=> Pyruvate + L-Glutamate | cytosol | 2.6.1.2 | bsca:BBSC_1058 | -
Glutamate-Ammonia Ligase | ATP + NH3 + L-Glutamate => ADP + Phosphate + L-Glutamine + H+ | cytosol | 6.3.1.2 | btp:D805_1781 or bdn:BBDE_1485 | -
GLUN | H2O + L-Glutamine => NH3 + L-Glutamate | cytosol | 3.5.1.2, 3.5.1.38, 6.3.5.4 | nis:NIS_0499 or haxi:HAALTHF_04080n or blm:BLLJ_1378 or bbi:BBIF_1245 | -
2-oxoglutarate-glutamate aminotransferase | 2-Oxoglutarate + L-Aspartate <=> L-Glutamate + Oxaloacetate | cytosol | 2.6.1.1 | bgx:ESN35_09405 | -
AS | H2O + ATP + L-Aspartate + L-Glutamine => PPi + AMP + L-Glutamate + 2 H+ + L-Asparagine | cytosol | 6.3.5.4 | pmic:NW74_01805 | -
ASNN | L-Asparagine + H2O => NH3 + L-Aspartate | cytosol | 3.5.1.1, 3.5.1.38 | bde:BDP_0059 | -
Aspartate Racemase | L-Aspartate <=> D-Aspartate | cytosol | 5.1.1.13 | pmic:NW74_01815 | -
ARGSS | ATP + L-Aspartate + Citrulline => L-Argininosuccinate + PPi + AMP + 2 H+ | cytosol | 6.3.4.5 | bpsp:AH67_03965 | -
2-(Nomega-L-arginino)succinate arginine-lyase (fumarate-forming) | L-Argininosuccinate <=> L-Arginine + Fumarate | cytosol | 4.3.2.1 | bsca:BBSC_1095 | -